One subsystem of universal_model_io (krotlkpt/D_glgC_FBA), a genome-scale metabolic model of an organism or community that the file does not name: 7 reactions.
The model file names no subsystems; reactions are grouped by the subsystem or pathway that their identifiers have in BiGG, VMH, KEGG or MetaCyc, so a group may be only a fragment of its pathway.

1. Hydroxymethylglutaryl CoA reductase, EC 1.1.1.34
   CoA + R Mevalonate C6H11O4 + 2 NADP+ -> 2 H+ + Hydroxymethylglutaryl CoA C27H39N7O20P3S + 2 NADPH  (cytosol)

2. Mevalonate kinase  ctp, EC 2.7.1.36
   CTP C9H12N3O14P3 + R Mevalonate C6H11O4 -> R 5 Phosphomevalonate C6H10O7P + CDP C9H12N3O11P2 + H+  (cytosol)

3. Phosphomevalonate kinase, EC 2.7.4.2
   R 5 Phosphomevalonate C6H10O7P + ATP C10H12N5O13P3 -> R 5 Diphosphomevalonate C6H10O10P2 + ADP C10H12N5O10P2  (cytosol)

4. Diphosphomevalonate decarboxylase, EC 4.1.1.33
   R 5 Diphosphomevalonate C6H10O10P2 + ATP C10H12N5O13P3 -> ADP C10H12N5O10P2 + CO2 + Isopentenyl diphosphate + Phosphate  (cytosol)

5. Mevalonate kinase  gtp, EC 2.7.1.36
   GTP C10H12N5O14P3 + R Mevalonate C6H11O4 -> R 5 Phosphomevalonate C6H10O7P + GDP C10H12N5O11P2 + H+  (cytosol)

6. Mevalonate kinase  utp, EC 2.7.1.36
   R Mevalonate C6H11O4 + UTP C9H11N2O15P3 -> R 5 Phosphomevalonate C6H10O7P + H+ + UDP C9H11N2O12P2  (cytosol)

7. Mevalonate kinase  atp, EC 2.7.1.36
   ATP C10H12N5O13P3 + R Mevalonate C6H11O4 -> R 5 Phosphomevalonate C6H10O7P + ADP C10H12N5O10P2 + H+  (cytosol)

Subsystem: Sterol Biosynthesis